A KEGG organism pathway
Organism: Phytophthora sojae (Eukaryotes > Protists > Stramenopiles > Oomycetes)
Derived from the reference map by orthology, which does not show that the pathway is active here.

## Reaction sequence 1
1. alpha-D-Glucose => alpha-D-Glucose 6-phosphate. ATP + alpha-D-Glucose <=> ADP + alpha-D-Glucose 6-phosphate (R01786, EC 2.7.1.2). Catalysed by glucokinase: PHYSODRAFT_286936, PHYSODRAFT_355187.
2. alpha-D-Glucose 6-phosphate => D-Glucose 1-phosphate. D-Glucose 1-phosphate <=> alpha-D-Glucose 6-phosphate (R00959, EC 5.4.2.2). Catalysed by phosphoglucomutase: PHYSODRAFT_518128, PHYSODRAFT_554034.
3. D-Glucose 1-phosphate => UDP-glucose. UTP + D-Glucose 1-phosphate <=> Diphosphate + UDP-glucose (R00289, EC 2.7.7.64, 2.7.7.9). Catalysed by UTP--glucose-1-phosphate uridylyltransferase: PHYSODRAFT_510163; UDP-sugar pyrophosphorylase: PHYSODRAFT_312734.

## Reaction sequence 2
1. GDP-mannose => GDP-4-dehydro-6-deoxy-D-mannose. GDP-mannose <=> GDP-4-dehydro-6-deoxy-D-mannose + H2O (R00888, EC 4.2.1.47). Catalysed by GDPmannose 4,6-dehydratase: PHYSODRAFT_486654.
2. GDP-4-dehydro-6-deoxy-D-mannose => GDP-L-fucose. GDP-L-fucose + NADP+ <=> GDP-4-dehydro-6-deoxy-D-mannose + NADPH + H+ (R05692, EC 1.1.1.271). Catalysed by GDP-L-fucose synthase: PHYSODRAFT_511177.

## Reaction sequence 3
1. UDP-glucose => UDP-glucuronate. UDP-glucose + H2O + 2 NAD+ <=> UDP-glucuronate + 2 NADH + 2 H+ (R00286, EC 1.1.1.22). Catalysed by UDPglucose 6-dehydrogenase: PHYSODRAFT_336944.
2. UDP-glucuronate <=> UDP-D-galacturonate (R01385, EC 5.1.3.6). Catalysed by UDP-glucuronate 4-epimerase: PHYSODRAFT_319943, PHYSODRAFT_356174.

## Reaction sequence 4 (genes listed for only part of it)
1. D-Fructose 6-phosphate => D-Glucosamine 6-phosphate. L-Glutamine + D-Fructose 6-phosphate <=> L-Glutamate + D-Glucosamine 6-phosphate (R00768, EC 2.6.1.16). Catalysed by glutamine---fructose-6-phosphate transaminase (isomerizing): PHYSODRAFT_359322.
2. D-Glucosamine 6-phosphate => N-Acetyl-D-glucosamine 6-phosphate. Reaction R02058. No gene is listed for this step.
3. N-Acetyl-D-glucosamine 6-phosphate <=> N-Acetyl-alpha-D-glucosamine 1-phosphate (R08193, EC 5.4.2.3). Catalysed by phosphoacetylglucosamine mutase: PHYSODRAFT_478177.
4. N-Acetyl-alpha-D-glucosamine 1-phosphate => UDP-N-acetyl-alpha-D-glucosamine. UTP + N-Acetyl-alpha-D-glucosamine 1-phosphate <=> Diphosphate + UDP-N-acetyl-alpha-D-glucosamine (R00416, EC 2.7.7.23). Catalysed by UDP-N-acetylglucosamine/UDP-N-acetylgalactosamine diphosphorylase: PHYSODRAFT_473942.

## Reaction sequence 5 (genes listed for only part of it)
1. D-Ribulose 5-phosphate => D-Arabinose 5-phosphate. Reaction R01530. No gene is listed for this step.
2. D-Arabinose 5-phosphate => 3-Deoxy-D-manno-octulosonate 8-phosphate. 3-Deoxy-D-manno-octulosonate 8-phosphate + Orthophosphate <=> Phosphoenolpyruvate + D-Arabinose 5-phosphate + H2O (R03254, EC 2.5.1.55). Catalysed by 2-dehydro-3-deoxyphosphooctonate aldolase (KDO 8-P synthase): PHYSODRAFT_503232.
3. 3-Deoxy-D-manno-octulosonate 8-phosphate => 3-Deoxy-D-manno-octulosonate. Reaction R03350. No gene is listed for this step.
4. 3-Deoxy-D-manno-octulosonate => CMP-3-deoxy-D-manno-octulosonate. CTP + 3-Deoxy-D-manno-octulosonate <=> Diphosphate + CMP-3-deoxy-D-manno-octulosonate (R03351, EC 2.7.7.38). Catalysed by 3-deoxy-manno-octulosonate cytidylyltransferase (CMP-KDO synthetase): PHYSODRAFT_258613.

## Reaction sequence 6 (genes listed for only part of it)
1. myo-Inositol => D-Glucuronate. myo-Inositol + Oxygen <=> D-Glucuronate + H2O (R01184, EC 1.13.99.1). Catalysed by inositol oxygenase: PHYSODRAFT_361566, PHYSODRAFT_522664.
2. D-Glucuronate => D-Glucuronate 1-phosphate. Reaction R01476. No gene is listed for this step.
3. D-Glucuronate 1-phosphate => UDP-glucuronate. UTP + D-Glucuronate 1-phosphate <=> Diphosphate + UDP-glucuronate (R01381, EC 2.7.7.64). Catalysed by UDP-sugar pyrophosphorylase: PHYSODRAFT_312734.

## Reaction sequence 7 (genes listed for only part of it)
1. D-Mannose => D-Mannose 6-phosphate. Reaction R01326. No gene is listed for this step.
2. D-Mannose 6-phosphate <=> D-Mannose 1-phosphate (R01818, EC 5.4.2.8). Catalysed by phosphomannomutase: PHYSODRAFT_526336.
3. D-Mannose 1-phosphate => GDP-mannose. GTP + D-Mannose 1-phosphate <=> Diphosphate + GDP-mannose (R00885, EC 2.7.7.13). Catalysed by mannose-1-phosphate guanylyltransferase: PHYSODRAFT_284878, PHYSODRAFT_284879, PHYSODRAFT_319613.

## Further reactions
N-Acetyl-alpha-D-galactosamine 1-phosphate => UDP-N-acetyl-D-galactosamine. UTP + N-Acetyl-alpha-D-galactosamine 1-phosphate <=> Diphosphate + UDP-N-acetyl-D-galactosamine (R10183, EC 2.7.7.83). Catalysed by UDP-N-acetylglucosamine/UDP-N-acetylgalactosamine diphosphorylase: PHYSODRAFT_473942.
alpha-D-Galactose => alpha-D-Galactose 1-phosphate. ATP + alpha-D-Galactose <=> ADP + alpha-D-Galactose 1-phosphate (R01092, EC 2.7.1.6). Catalysed by galactokinase: PHYSODRAFT_319592, PHYSODRAFT_530509.
beta-L-Arabinose 1-phosphate => UDP-L-arabinose. UTP + beta-L-Arabinose 1-phosphate <=> Diphosphate + UDP-L-arabinose (R03077, EC 2.7.7.64). Catalysed by UDP-sugar pyrophosphorylase: PHYSODRAFT_312734.
alpha-D-Glucose 6-phosphate <=> D-Fructose 6-phosphate (R13199, EC 5.3.1.9). Catalysed by glucose-6-phosphate isomerase: PHYSODRAFT_285564.
D-Fructose => D-Fructose 6-phosphate. ATP + D-Fructose <=> ADP + D-Fructose 6-phosphate (R00760, EC 2.7.1.4). Catalysed by fructokinase: PHYSODRAFT_287162, PHYSODRAFT_304734, PHYSODRAFT_318015, PHYSODRAFT_520447.
N-Acetyl-D-galactosamine => N-Acetyl-alpha-D-galactosamine 1-phosphate. N-Acetyl-D-galactosamine + ATP <=> N-Acetyl-alpha-D-galactosamine 1-phosphate + ADP (R08967, EC 2.7.1.157). Catalysed by N-acetylgalactosamine kinase: PHYSODRAFT_492612.

This pathway is Biosynthesis of nucleotide sugars - Phytophthora sojae.
KEGG pathway psoj01250
Class: Pathway map

## Modules complete in this genome
UDP-Glc biosynthesis, Glc => UDP-Glc (M00549)
GDP-L-Fuc biosynthesis, GDP-Man => GDP-L-Fuc (M01016)
UDP-GlcA/GalA biosynthesis, UDP-Glc => UDP-GlcA => UDP-GalA (M00999)
